# Metabolic pathways - Phaethon lepturus (White-tailed tropicbird) (part 2 of 12)
KEGG pathway plet01100
Organism: Phaethon lepturus (White-tailed tropicbird) (Eukaryotes > Animals > Birds > other Neoaves)
Genes are placed on KEGG's reference pathway by orthology. The organism may not use every step.

Glycolysis (Embden-Meyerhof pathway), glucose => pyruvate (module M00001, complete in this genome):
Step 8: 3-Phospho-D-glycerate <=> 2-Phospho-D-glycerate. 2-Phospho-D-glycerate <=> 3-Phospho-D-glycerate (R01518, EC 5.4.2.11). Catalysed by 2,3-bisphosphoglycerate-dependent phosphoglycerate mutase: PGAM1 (104627218); bisphosphoglycerate/phosphoglycerate mutase: BPGM (104624741).
Step 9: 2-Phospho-D-glycerate <=> Phosphoenolpyruvate. 2-Phospho-D-glycerate <=> Phosphoenolpyruvate + H2O (R00658, EC 4.2.1.11). Catalysed by enolase 1/2/3: 104614742, 104624884; enolase 4: ENO4 (104620324).
Step 10: Phosphoenolpyruvate <=> Pyruvate. ATP + Pyruvate <=> ADP + Phosphoenolpyruvate (R00200, EC 2.7.1.40). Catalysed by pyruvate kinase: 104621084.

Gluconeogenesis, oxaloacetate => fructose-6P (module M00003, complete in this genome):
Step 1: Oxaloacetate <=> Phosphoenolpyruvate. GTP + Oxaloacetate <=> GDP + Phosphoenolpyruvate + CO2 (R00431, EC 4.1.1.32). Catalysed by phosphoenolpyruvate carboxykinase (GTP): PCK1 (104622425). Alternatively: ITP + Oxaloacetate <=> IDP + Phosphoenolpyruvate + CO2 (R00726, EC 4.1.1.32). Catalysed by phosphoenolpyruvate carboxykinase (GTP): PCK1.
Step 2: Phosphoenolpyruvate <=> 2-Phospho-D-glycerate. Reaction R00658 (104614742, 104624884, ENO4), as in step 9 of module M00001.
Step 3: 2-Phospho-D-glycerate <=> 3-Phospho-D-glycerate. Reaction R01518 (PGAM1, BPGM), as in step 8 of module M00001.
Step 4: 3-Phospho-D-glycerate <=> 3-Phospho-D-glyceroyl phosphate. Reaction R01512 (PGK1), as in step 7 of module M00001.
Step 5: 3-Phospho-D-glyceroyl phosphate <=> D-Glyceraldehyde 3-phosphate. Reaction R01061 (GAPDH), as in step 6 of module M00001.
Step 6: D-Glyceraldehyde 3-phosphate <=> Glycerone phosphate. Reaction R01015 (TPI1), as in step 5 of module M00001.
Step 7: Glycerone phosphate + D-Glyceraldehyde 3-phosphate <=> D-Fructose 1,6-bisphosphate. Reaction R01068 (104621724, ALDOB), as in step 4 of module M00001.
Step 8: D-Fructose 1,6-bisphosphate <=> D-Fructose 6-phosphate. D-Fructose 1,6-bisphosphate + H2O <=> D-Fructose 6-phosphate + Orthophosphate (R00762, EC 3.1.3.11). Catalysed by fructose-1,6-bisphosphatase I: 104622679, 104628175.

N-glycan biosynthesis, complex type (module M00075, complete in this genome):
Step 1: (GlcNAc)3 (Man)5 (Asn)1 <=> (GlcNAc)3 (Man)3 (Asn)1. G00013 + 2 H2O <=> G00014 + 2 alpha-D-Mannose (R05984, EC 3.2.1.114). Catalysed by alpha-mannosidase II: MAN2A2 (104624182).
Step 2: (GlcNAc)3 (Man)3 (Asn)1 <=> (GlcNAc)4 (Man)3 (Asn)1. UDP-N-acetyl-D-glucosamine + G00014 <=> UDP + G00015 (R05985, EC 2.4.1.143). Catalysed by alpha-1,6-mannosyl-glycoprotein beta-1,2-N-acetylglucosaminyltransferase: MGAT2 (104625192).
Step 3: (GlcNAc)4 (Man)3 (Asn)1 <=> (GlcNAc)5 (Man)3 (Asn)1. UDP-N-acetyl-D-glucosamine + G00015 <=> UDP + G00019 (R05986, EC 2.4.1.144). Catalysed by beta-1,4-mannosyl-glycoprotein beta-1,4-N-acetylglucosaminyltransferase: MGAT3 (104616622).
Step 4: From the product of step 2: (GlcNAc)4 (Man)3 (Asn)1 <=> (GlcNAc)5 (Man)3 (Asn)1. UDP-N-acetyl-D-glucosamine + G00015 <=> UDP + G00020 (R05987, EC 2.4.1.145). Catalysed by alpha-1,3-mannosylglycoprotein beta-1,4-N-acetylglucosaminyltransferase A/B: MGAT4A (104614277), 104617674, MGAT4B (104623714).
Step 5: (GlcNAc)5 (Man)3 (Asn)1 <=> (GlcNAc)6 (Man)3 (Asn)1. UDP-N-acetyl-D-glucosamine + G00020 <=> UDP + G00021 (R05991, EC 2.4.1.155). Catalysed by alpha-1,3(6)-mannosylglycoprotein beta-1,6-N-acetyl-glucosaminyltransferase: MGAT5 (104623623).
Step 6: (GlcNAc)6 (Man)3 (Asn)1 <=> (GlcNAc)7 (Man)3 (Asn)1. UDP-N-acetyl-D-glucosamine + G00021 <=> UDP + G00022 (R05992, EC 2.4.1.201). Catalysed by alpha-1,3-mannosylglycoprotein beta-1,4-N-acetylglucosaminyltransferase C: 104620368, MGAT4C (104626072).
Step 7: From the product of step 2: (GlcNAc)4 (Man)3 (Asn)1 <=> Core fucose. GDP-L-fucose + G00015 <=> GDP + Core fucose (R05988, EC 2.4.1.68). Catalysed by glycoprotein 6-alpha-L-fucosyltransferase: FUT8 (104624023).
Step 8: Core fucose <=> (Gal)2 (GlcNAc)4 (LFuc)1 (Man)3 (Asn)1. 2 UDP-D-galactose + Core fucose <=> 2 UDP + G00017 (R05989, EC 2.4.1.38). Catalysed by beta-1,4-galactosyltransferase 1: B4GALT1 (104625205); beta-1,4-galactosyltransferase 2: B4GALT2 (104628360); beta-1,4-galactosyltransferase 3: 104616697, B4GALT3 (104627641).
Step 9: (Gal)2 (GlcNAc)4 (LFuc)1 (Man)3 (Asn)1 <=> DS 3. 2 CMP-N-acetylneuraminate + G00017 <=> 2 CMP + DS 3 (R05990, EC 2.4.3.1). Catalysed by beta-galactoside alpha-2,6-sialyltransferase (sialyltransferase 1): 104618677.

Adenine ribonucleotide degradation, AMP => Urate (module M00958, complete in this genome):
Step 1: AMP <=> IMP. AMP + H2O <=> IMP + Ammonia (R00181, EC 3.5.4.6). Catalysed by AMP deaminase: AMPD3 (104613771), AMPD1 (104617218).
Step 2: IMP <=> Inosine. IMP + H2O <=> Inosine + Orthophosphate (R01126, EC 3.1.3.5). Catalysed by 5'-nucleotidase: 104616985, NT5C1A (104617930), NT5C2 (104619404), NT5C (104620399), 104620744, NT5M (104624506), 104628342; 5'-nucleotidase: NT5E (104628552).
Step 3: From the substrate of step 1: AMP <=> Adenosine. AMP + H2O <=> Adenosine + Orthophosphate (R00183, EC 3.1.3.5). Catalysed by 5'-nucleotidase: 104616985, NT5C1A, NT5C2, NT5C, 104620744, NT5M, 104628342; 5'-nucleotidase: NT5E.
Step 4: Adenosine <=> Inosine. Adenosine + H2O <=> Inosine + Ammonia (R01560, EC 3.5.4.4). Catalysed by adenosine deaminase: ADA (104626913); purine-nucleoside/S-methyl-5'-thioadenosine phosphorylase / adenosine deaminase: LACC1 (104619043); adenosine deaminase CECR1: ADA2 (104628059).
Step 5: Inosine <=> Hypoxanthine. Inosine + Orthophosphate <=> Hypoxanthine + alpha-D-Ribose 1-phosphate (R01863, EC 2.4.2.1). Catalysed by purine-nucleoside phosphorylase: PNP (104625148); purine-nucleoside/S-methyl-5'-thioadenosine phosphorylase / adenosine deaminase: LACC1.
Step 6: Hypoxanthine <=> Xanthine. Hypoxanthine + NAD+ + H2O <=> Xanthine + NADH + H+ (R01768, EC 1.17.1.4). Catalysed by xanthine dehydrogenase/oxidase: XDH (104627501). Alternatively: Hypoxanthine + Oxygen + H2O <=> Xanthine + Hydrogen peroxide (R01769, EC 1.17.3.2). Catalysed by xanthine dehydrogenase/oxidase: XDH.
Step 7: Xanthine <=> Urate. Xanthine + NAD+ + H2O <=> Urate + NADH + H+ (R02103, EC 1.17.1.4). Catalysed by xanthine dehydrogenase/oxidase: XDH. Alternatively: Xanthine + H2O + Oxygen <=> Urate + Hydrogen peroxide (R02107, EC 1.17.3.2). Catalysed by xanthine dehydrogenase/oxidase: XDH.

Deoxyribonucleotide biosynthesis, ADP/GDP/CDP/UDP => dATP/dGTP/dCTP/dUTP (module M00053, complete in this genome):
Step 1: ADP <=> dADP. dADP + Thioredoxin disulfide + H2O <=> Thioredoxin + ADP (R02017, EC 1.17.4.1). Catalysed by ribonucleoside-diphosphate reductase subunit M1: RRM1 (104621896); ribonucleoside-diphosphate reductase subunit M2: 104616008, 104625018.
Step 2: dADP <=> dATP. ATP + dADP <=> ADP + dATP (R01137, EC 2.7.4.6). Catalysed by nucleoside-diphosphate kinase: NME3 (104620858), NME6 (104621049), 104624440, NME7 (104624761), 104628359; adenylate/nucleoside-diphosphate kinase: 104617895.
Step 3: New starting compound: GDP <=> dGDP. dGDP + Thioredoxin disulfide + H2O <=> GDP + Thioredoxin (R02019, EC 1.17.4.1). Catalysed by ribonucleoside-diphosphate reductase subunit M1: RRM1; ribonucleoside-diphosphate reductase subunit M2: 104616008, 104625018.
Step 4: dGDP <=> dGTP. ATP + dGDP <=> ADP + dGTP (R01857, EC 2.7.4.6). Catalysed by nucleoside-diphosphate kinase: NME3, NME6, 104624440, NME7, 104628359; adenylate/nucleoside-diphosphate kinase: 104617895.
Step 5: New starting compound: CDP <=> dCDP. dCDP + Thioredoxin disulfide + H2O <=> Thioredoxin + CDP (R02024, EC 1.17.4.1). Catalysed by ribonucleoside-diphosphate reductase subunit M1: RRM1; ribonucleoside-diphosphate reductase subunit M2: 104616008, 104625018.
Step 6: dCDP <=> dCTP. ATP + dCDP <=> ADP + dCTP (R02326, EC 2.7.4.6). Catalysed by nucleoside-diphosphate kinase: NME3, NME6, 104624440, NME7, 104628359; adenylate/nucleoside-diphosphate kinase: 104617895.
Step 7: New starting compound: UDP <=> dUDP. dUDP + Thioredoxin disulfide + H2O <=> Thioredoxin + UDP (R02018, EC 1.17.4.1). Catalysed by ribonucleoside-diphosphate reductase subunit M1: RRM1; ribonucleoside-diphosphate reductase subunit M2: 104616008, 104625018.
Step 8: dUDP <=> dUTP. ATP + dUDP <=> ADP + dUTP (R02331, EC 2.7.4.6). Catalysed by nucleoside-diphosphate kinase: NME3, NME6, 104624440, NME7, 104628359; adenylate/nucleoside-diphosphate kinase: 104617895.

Glucuronate pathway (uronate pathway) (module M00014, complete in this genome):
Step 1: UDP-glucose <=> UDP-glucuronate. UDP-glucose + H2O + 2 NAD+ <=> UDP-glucuronate + 2 NADH + 2 H+ (R00286, EC 1.1.1.22). Catalysed by UDPglucose 6-dehydrogenase: UGDH (104614364).
Step 2: UDP-glucuronate <=> beta-D-Glucuronoside. UDP-glucuronate + ROH <=> UDP + beta-D-Glucuronoside (R01383, EC 2.4.1.17). Catalysed by glucuronosyltransferase: 104618802, 104628701, 104628702, 104628703.
Step 3: beta-D-Glucuronoside <=> D-Glucuronate. H2O + beta-D-Glucuronoside <=> D-Glucuronate + Alcohol (R01478, EC 3.2.1.31). Catalysed by beta-glucuronidase: 104625970; klotho: KL (104627465).
Step 4: D-Glucuronate <=> L-Gulonate. L-Gulonate + NADP+ <=> D-Glucuronate + NADPH + H+ (R01481, EC 1.1.1.2). Catalysed by alcohol dehydrogenase (NADP+): AKR1A1 (104614646).
Step 5: L-Gulonate <=> 3-Dehydro-L-gulonate. L-Gulonate + NAD+ <=> 3-Dehydro-L-gulonate + NADH + H+ (R02640, EC 1.1.1.45). Catalysed by L-gulonate 3-dehydrogenase: CRYL1 (104623628).
Step 6: 3-Dehydro-L-gulonate <=> L-Xylulose. Reaction R01905. No gene is listed for this step.
Step 7: L-Xylulose <=> Xylitol. Xylitol + NADP+ <=> L-Xylulose + NADPH + H+ (R01904, EC 1.1.1.10). Catalysed by L-xylulose reductase: DCXR (104615610).
Step 8: Xylitol <=> D-Xylulose. Xylitol + NAD+ <=> D-Xylulose + NADH + H+ (R01896, EC 1.1.1.14). Catalysed by L-iditol 2-dehydrogenase: SORD (104623028).
Step 9: D-Xylulose <=> D-Xylulose 5-phosphate. ATP + D-Xylulose <=> ADP + D-Xylulose 5-phosphate (R01639, EC 2.7.1.17). Catalysed by xylulokinase: XYLB (104614915).

Heparan sulfate degradation (module M00078, complete in this genome):
Step 1: Heparan sulfate <=> (GlcA)2 (GlcN)1 (GlcNAc)1 (LIdoA)1 (S)4. Heparan sulfate + H2O <=> Heparan sulfate + G13034 (R07811, EC 3.2.1.166). Catalysed by heparanase: HPSE (104626554).
Step 2: (GlcA)2 (GlcN)1 (GlcNAc)1 (LIdoA)1 (S)4 <=> (GlcA)2 (GlcN)1 (GlcNAc)1 (LIdoA)1 (S)3. G13034 + H2O <=> G13035 + Sulfate (R07812, EC 3.1.6.13). Catalysed by iduronate 2-sulfatase: IDS (104614133).
Step 3: (GlcA)2 (GlcN)1 (GlcNAc)1 (LIdoA)1 (S)3 <=> (GlcA)2 (GlcN)1 (GlcNAc)1 (S)3. G13035 + H2O <=> G13036 + L-Iduronic acid (R07813, EC 3.2.1.76). Catalysed by L-iduronidase: IDUA (104626199).
Step 4: (GlcA)2 (GlcN)1 (GlcNAc)1 (S)3 <=> (GlcA)2 (GlcN)1 (GlcNAc)1 (S)2. G13036 + H2O <=> G13037 + Sulfate (R07814, EC 3.10.1.1). Catalysed by N-sulfoglucosamine sulfohydrolase: SGSH (104624897).
Step 5: (GlcA)2 (GlcN)1 (GlcNAc)1 (S)2 <=> (GlcA)2 (GlcNAc)2 (S)2. Acetyl-CoA + G13037 <=> CoA + G13038 (R07815, EC 2.3.1.78). Catalysed by heparan-alpha-glucosaminide N-acetyltransferase: HGSNAT (104622638).
Step 6: (GlcA)2 (GlcNAc)2 (S)2 <=> (GlcA)2 (GlcNAc)1 (S)2. G13038 + H2O <=> G13039 + N-Acetyl-D-glucosamine (R07816, EC 3.2.1.50). Catalysed by alpha-N-acetylglucosaminidase: NAGLU (104622715).
Step 7: (GlcA)2 (GlcNAc)1 (S)2 <=> (GlcA)2 (GlcNAc)1 (S)1. Reaction R07817. No gene is listed for this step.
Step 8: (GlcA)2 (GlcNAc)1 (S)1 <=> (GlcA)1 (GlcNAc)1 (S)1. G13040 + H2O <=> G09660 + D-Glucuronate (R07818, EC 3.2.1.31). Catalysed by beta-glucuronidase: 104625970.
Step 9: (GlcA)1 (GlcNAc)1 (S)1 <=> (GlcA)1 (GlcNAc)1. G09660 + H2O <=> G02632 + Sulfate (R07819, EC 3.1.6.14). Catalysed by N-acetylglucosamine-6-sulfatase: GNS (104614442).

beta-Oxidation, peroxisome, VLCFA (module M00861, complete in this genome):
Step 1: (6Z,9Z,12Z,15Z,18Z,21Z)-Tetracosahexaenoyl-CoA => (2E,6Z,9Z,12Z,15Z,18Z,21Z)-Tetracosaheptaenoyl-CoA. (6Z,9Z,12Z,15Z,18Z,21Z)-Tetracosahexaenoyl-CoA + Oxygen <=> (2E,6Z,9Z,12Z,15Z,18Z,21Z)-Tetracosaheptaenoyl-CoA + Hydrogen peroxide (R07934, EC 1.3.3.6). Catalysed by acyl-CoA oxidase: ACOX3, 104623890.
Step 2: (2E,6Z,9Z,12Z,15Z,18Z,21Z)-Tetracosaheptaenoyl-CoA => (3R,6Z,9Z,12Z,15Z,18Z,21Z)-3-Hydroxytetracosahexaenoyl-CoA. (3R,6Z,9Z,12Z,15Z,18Z,21Z)-3-Hydroxytetracosahexaenoyl-CoA <=> (2E,6Z,9Z,12Z,15Z,18Z,21Z)-Tetracosaheptaenoyl-CoA + H2O (R07935, EC 4.2.1.119). Catalysed by (3R)-3-hydroxyacyl-CoA dehydrogenase / 3a,7a,12a-trihydroxy-5b-cholest-24-enoyl-CoA hydratase / enoyl-CoA hydratase 2: HSD17B4 (104618021).
Step 3: (3R,6Z,9Z,12Z,15Z,18Z,21Z)-3-Hydroxytetracosahexaenoyl-CoA => (6Z,9Z,12Z,15Z,18Z,21Z)-3-Oxotetracosahexaenoyl-CoA. (3R,6Z,9Z,12Z,15Z,18Z,21Z)-3-Hydroxytetracosahexaenoyl-CoA + NAD+ <=> (6Z,9Z,12Z,15Z,18Z,21Z)-3-Oxotetracosahexaenoyl-CoA + NADH + H+ (R07936, EC 1.1.1.-). Catalysed by (3R)-3-hydroxyacyl-CoA dehydrogenase / 3a,7a,12a-trihydroxy-5b-cholest-24-enoyl-CoA hydratase / enoyl-CoA hydratase 2: HSD17B4.
Step 4: (6Z,9Z,12Z,15Z,18Z,21Z)-3-Oxotetracosahexaenoyl-CoA => (4Z,7Z,10Z,13Z,16Z,19Z)-Docosahexaenoyl-CoA. (4Z,7Z,10Z,13Z,16Z,19Z)-Docosahexaenoyl-CoA + Acetyl-CoA <=> CoA + (6Z,9Z,12Z,15Z,18Z,21Z)-3-Oxotetracosahexaenoyl-CoA (R07937, EC 2.3.1.16). Catalysed by acetyl-CoA acyltransferase 1: ACAA1.
Step 5: New starting compound: (6Z,9Z,12Z,15Z,18Z)-Tetracosapentaenoyl-CoA => (2E,6Z,9Z,12Z,15Z,18Z)-Tetracosahexaenoyl-CoA. (6Z,9Z,12Z,15Z,18Z)-Tetracosapentaenoyl-CoA + Oxygen <=> (2E,6Z,9Z,12Z,15Z,18Z)-Tetracosahexaenoyl-CoA + Hydrogen peroxide (R07950, EC 1.3.3.6). Catalysed by acyl-CoA oxidase: ACOX3, 104623890.
Step 6: (2E,6Z,9Z,12Z,15Z,18Z)-Tetracosahexaenoyl-CoA => (3R,6Z,9Z,12Z,15Z,18Z)-3-Hydroxytetracosapentaenoyl-CoA. (3R,6Z,9Z,12Z,15Z,18Z)-3-Hydroxytetracosapentaenoyl-CoA <=> (2E,6Z,9Z,12Z,15Z,18Z)-Tetracosahexaenoyl-CoA + H2O (R07951, EC 4.2.1.119). Catalysed by (3R)-3-hydroxyacyl-CoA dehydrogenase / 3a,7a,12a-trihydroxy-5b-cholest-24-enoyl-CoA hydratase / enoyl-CoA hydratase 2: HSD17B4.
Step 7: (3R,6Z,9Z,12Z,15Z,18Z)-3-Hydroxytetracosapentaenoyl-CoA => (6Z,9Z,12Z,15Z,18Z)-3-Oxotetracosapentaenoyl-CoA. (3R,6Z,9Z,12Z,15Z,18Z)-3-Hydroxytetracosapentaenoyl-CoA + NAD+ <=> (6Z,9Z,12Z,15Z,18Z)-3-Oxotetracosapentaenoyl-CoA + NADH + H+ (R07952, EC 1.1.1.-). Catalysed by (3R)-3-hydroxyacyl-CoA dehydrogenase / 3a,7a,12a-trihydroxy-5b-cholest-24-enoyl-CoA hydratase / enoyl-CoA hydratase 2: HSD17B4.
Step 8: (6Z,9Z,12Z,15Z,18Z)-3-Oxotetracosapentaenoyl-CoA => (4Z,7Z,10Z,13Z,16Z)-Docosapentaenoyl-CoA. (4Z,7Z,10Z,13Z,16Z)-Docosapentaenoyl-CoA + Acetyl-CoA <=> CoA + (6Z,9Z,12Z,15Z,18Z)-3-Oxotetracosapentaenoyl-CoA (R07953, EC 2.3.1.16). Catalysed by acetyl-CoA acyltransferase 1: ACAA1.

Ubiquinone biosynthesis, eukaryotes, 4-hydroxybenzoate + polyprenyl-PP => ubiquinone (module M00128, complete in this genome):
Step 1: 4-Hydroxybenzoate + all-trans-Polyprenyl diphosphate <=> 4-Hydroxy-3-polyprenylbenzoate. all-trans-Polyprenyl diphosphate + 4-Hydroxybenzoate <=> 4-Hydroxy-3-polyprenylbenzoate + Diphosphate (R05000, EC 2.5.1.39). Catalysed by 4-hydroxybenzoate polyprenyltransferase: COQ2 (104614828).
Step 2: 4-Hydroxy-3-polyprenylbenzoate <=> 3,4-Dihydroxy-5-polyprenylbenzoate. 4-Hydroxy-3-polyprenylbenzoate + 2 Reduced [2Fe-2S] ferredoxin + Oxygen + 2 H+ <=> 3,4-Dihydroxy-5-polyprenylbenzoate + 2 Oxidized [2Fe-2S] ferredoxin + H2O (R08770, EC 1.14.15.45). Catalysed by 4-hydroxy-3-polyprenylbenzoate 5-hydroxylase / 2-methoxy-6-polyprenylphenol 4-hydroxylase: COQ6 (104617920).
Step 3: 3,4-Dihydroxy-5-polyprenylbenzoate <=> 3-Methoxy-4-hydroxy-5-polyprenylbenzoate. 3,4-Dihydroxy-5-polyprenylbenzoate + S-Adenosyl-L-methionine <=> 3-Methoxy-4-hydroxy-5-polyprenylbenzoate + S-Adenosyl-L-homocysteine (R08771, EC 2.1.1.114). Catalysed by polyprenyldihydroxybenzoate methyltransferase / 3-demethylubiquinol 3-O-methyltransferase: COQ3 (104615307).
Step 4: 3-Methoxy-4-hydroxy-5-polyprenylbenzoate <=> 2-Polyprenyl-6-methoxyphenol. 3-Methoxy-4-hydroxy-5-polyprenylbenzoate <=> 2-Polyprenyl-6-methoxyphenol + CO2 (R08772, EC 4.1.1.130). Catalysed by 4-hydroxy-3-methoxy-5-polyprenylbenzoate decarboxylase: COQ4 (104613761).
Step 5: 2-Polyprenyl-6-methoxyphenol <=> 2-Methoxy-6-all-trans-polyprenyl-1,4-benzoquinol. 2-Polyprenyl-6-methoxyphenol + 2 Reduced [2Fe-2S] ferredoxin + Oxygen + 2 H+ <=> 2-Methoxy-6-all-trans-polyprenyl-1,4-benzoquinol + 2 Oxidized [2Fe-2S] ferredoxin + H2O (R13426, EC 1.14.15.46). Catalysed by 4-hydroxy-3-polyprenylbenzoate 5-hydroxylase / 2-methoxy-6-polyprenylphenol 4-hydroxylase: COQ6.
Step 6: 2-Methoxy-6-all-trans-polyprenyl-1,4-benzoquinol <=> 5-Methoxy-2-methyl-3-(all-trans-polyprenyl)benzene-1,4-diol. S-Adenosyl-L-methionine + 2-Methoxy-6-all-trans-polyprenyl-1,4-benzoquinol <=> S-Adenosyl-L-homocysteine + 5-Methoxy-2-methyl-3-(all-trans-polyprenyl)benzene-1,4-diol (R09737, EC 2.1.1.201). Catalysed by 2-methoxy-6-polyprenyl-1,4-benzoquinol methylase: COQ5 (104615235).
Step 7: 5-Methoxy-2-methyl-3-(all-trans-polyprenyl)benzene-1,4-diol => 2-Polyprenyl-3-methyl-6-methoxy-1,4-benzoquinone. Reaction R13456. No gene is listed for this step.
Step 8: 2-Polyprenyl-3-methyl-6-methoxy-1,4-benzoquinone <=> 2-Polyprenyl-3-methyl-5-hydroxy-6-methoxy-1,4-benzoquinone. 2-Polyprenyl-3-methyl-6-methoxy-1,4-benzoquinone + NADH + Oxygen <=> 2-Polyprenyl-3-methyl-5-hydroxy-6-methoxy-1,4-benzoquinone + NAD+ + H2O (R13408, EC 1.14.13.253). Catalysed by 3-demethoxyubiquinone 3-hydroxylase (NADH): COQ7 (104619883).
Step 9: 2-Polyprenyl-3-methyl-5-hydroxy-6-methoxy-1,4-benzoquinone <=> Ubiquinone. 2-Polyprenyl-3-methyl-5-hydroxy-6-methoxy-1,4-benzoquinone + S-Adenosyl-L-methionine <=> Ubiquinone + S-Adenosyl-L-homocysteine (R08781, EC 2.1.1.64). Catalysed by polyprenyldihydroxybenzoate methyltransferase / 3-demethylubiquinol 3-O-methyltransferase: COQ3.

Tryptophan metabolism, tryptophan => kynurenine => 2-aminomuconate (module M00038, complete in this genome):
Step 1: L-Tryptophan <=> L-Formylkynurenine. L-Tryptophan + Oxygen <=> L-Formylkynurenine (R00678, EC 1.13.11.11, 1.13.11.52). Catalysed by tryptophan 2,3-dioxygenase: TDO2 (104620500); indoleamine 2,3-dioxygenase: 104625203.
Step 2: L-Formylkynurenine <=> L-Kynurenine. L-Formylkynurenine + H2O <=> Formate + L-Kynurenine (R01959, EC 3.5.1.9). Catalysed by arylformamidase: AFMID (104626877).
Step 3: L-Kynurenine <=> 3-Hydroxy-L-kynurenine. L-Kynurenine + Oxygen + NADPH + H+ <=> 3-Hydroxy-L-kynurenine + NADP+ + H2O (R01960, EC 1.14.13.9). Catalysed by kynurenine 3-monooxygenase: KMO (104620349).
Step 4: 3-Hydroxy-L-kynurenine <=> 3-Hydroxyanthranilate. 3-Hydroxy-L-kynurenine + H2O <=> 3-Hydroxyanthranilate + L-Alanine (R02668, EC 3.7.1.3). Catalysed by kynureninase: KYNU (104626780).
Step 5: 3-Hydroxyanthranilate <=> 2-Amino-3-carboxymuconate semialdehyde. 3-Hydroxyanthranilate + Oxygen <=> 2-Amino-3-carboxymuconate semialdehyde (R02665, EC 1.13.11.6). Catalysed by 3-hydroxyanthranilate 3,4-dioxygenase: HAAO (104617752).
Step 6: 2-Amino-3-carboxymuconate semialdehyde <=> 2-Aminomuconate semialdehyde. 2-Amino-3-carboxymuconate semialdehyde <=> 2-Aminomuconate semialdehyde + CO2 (R04323, EC 4.1.1.45). Catalysed by aminocarboxymuconate-semialdehyde decarboxylase: ACMSD (104625530).
Step 7: 2-Aminomuconate semialdehyde <=> 2-Aminomuconate. 2-Aminomuconate semialdehyde + NAD+ + H2O <=> 2-Aminomuconate + H+ + NADH (R03889, EC 1.2.1.32). Catalysed by aminomuconate-semialdehyde dehydrogenase: ALDH8A1 (104625068).

C19/C18-Steroid hormone biosynthesis, pregnenolone => androstenedione => estrone (module M00110, complete in this genome):
Step 1: Pregnenolone <=> 17alpha-Hydroxypregnenolone. Pregnenolone + [Reduced NADPH---hemoprotein reductase] + Oxygen <=> 17alpha-Hydroxypregnenolone + [Oxidized NADPH---hemoprotein reductase] + H2O (R03783, EC 1.14.14.19). Catalysed by steroid 17alpha-monooxygenase / 17alpha-hydroxyprogesterone deacetylase: 104618241.
Step 2: 17alpha-Hydroxypregnenolone <=> Dehydroepiandrosterone. 17alpha-Hydroxypregnenolone + [Reduced NADPH---hemoprotein reductase] + Oxygen <=> Dehydroepiandrosterone + Acetate + [Oxidized NADPH---hemoprotein reductase] + H2O (R08517, EC 1.14.14.32). Catalysed by steroid 17alpha-monooxygenase / 17alpha-hydroxyprogesterone deacetylase: 104618241.
Step 3: Dehydroepiandrosterone <=> Androstenedione. Dehydroepiandrosterone + NAD+ <=> Androstenedione + NADH + H+ (R01837, EC 1.1.1.145, 5.3.3.1). Catalysed by 3beta-hydroxy-Delta5-steroid dehydrogenase / steroid Delta-isomerase: 104617853.
Step 4: Androstenedione <=> 19-Hydroxyandrost-4-ene-3,17-dione. Androstenedione + [Reduced NADPH---hemoprotein reductase] + Oxygen <=> 19-Hydroxyandrost-4-ene-3,17-dione + [Oxidized NADPH---hemoprotein reductase] + H2O (R01840, EC 1.14.14.14). Catalysed by aromatase: 104619051.
Step 5: 19-Hydroxyandrost-4-ene-3,17-dione <=> 19-Oxoandrost-4-ene-3,17-dione. 19-Hydroxyandrost-4-ene-3,17-dione + [Reduced NADPH---hemoprotein reductase] + Oxygen <=> 19-Oxoandrost-4-ene-3,17-dione + [Oxidized NADPH---hemoprotein reductase] + 2 H2O (R04759, EC 1.14.14.14). Catalysed by aromatase: 104619051.
Step 6: 19-Oxoandrost-4-ene-3,17-dione <=> Estrone. 19-Oxoandrost-4-ene-3,17-dione + Oxygen + [Reduced NADPH---hemoprotein reductase] <=> Estrone + Formate + [Oxidized NADPH---hemoprotein reductase] + H2O (R02351, EC 1.14.14.14). Catalysed by aromatase: 104619051.

Tyrosine degradation, tyrosine => homogentisate (module M00044, complete in this genome):
Step 1: L-Tyrosine <=> 3-(4-Hydroxyphenyl)pyruvate. L-Tyrosine + 2-Oxoglutarate <=> 3-(4-Hydroxyphenyl)pyruvate + L-Glutamate (R00734, EC 2.6.1.1, 2.6.1.5). Catalysed by tyrosine aminotransferase: TAT (104614339); aspartate aminotransferase, cytoplasmic: GOT1 (104620219); aspartate aminotransferase, mitochondrial: GOT2 (104614637). Alternatively: L-Tyrosine + H2O + Oxygen <=> 3-(4-Hydroxyphenyl)pyruvate + Ammonia + Hydrogen peroxide (R00729, EC 1.4.3.2). Catalysed by L-amino-acid oxidase: IL4I1 (104614359).
Step 2: 3-(4-Hydroxyphenyl)pyruvate <=> Homogentisate. 3-(4-Hydroxyphenyl)pyruvate + Oxygen <=> Homogentisate + CO2 (R02521, EC 1.13.11.27). Catalysed by 4-hydroxyphenylpyruvate dioxygenase: HPD (104614139).
Step 3: Homogentisate <=> 4-Maleylacetoacetate. Homogentisate + Oxygen <=> 4-Maleylacetoacetate (R02519, EC 1.13.11.5). Catalysed by homogentisate 1,2-dioxygenase: HGD (104621242).
Step 4: 4-Maleylacetoacetate <=> 4-Fumarylacetoacetate (R03181, EC 5.2.1.2). Catalysed by maleylacetoacetate isomerase: GSTZ1 (104618676).
Step 5: 4-Fumarylacetoacetate <=> Acetoacetate + Fumarate. Acetoacetate + Fumarate <=> 4-Fumarylacetoacetate + H2O (R01364, EC 3.7.1.2). Catalysed by fumarylacetoacetase: 104614744.

Citrate cycle, second carbon oxidation, 2-oxoglutarate => oxaloacetate (module M00011, complete in this genome):
Step 1: 2-Oxoglutarate + Enzyme N6-(lipoyl)lysine => [Dihydrolipoyllysine-residue succinyltransferase] S-succinyldihydrolipoyllysine. 2-Oxoglutarate + Thiamin diphosphate <=> 3-Carboxy-1-hydroxypropyl-ThPP + CO2 (R00621, EC 1.2.4.2). Catalysed by 2-oxoglutarate dehydrogenase E1 component: OGDHL (104617877). Then: 3-Carboxy-1-hydroxypropyl-ThPP + Enzyme N6-(lipoyl)lysine <=> [Dihydrolipoyllysine-residue succinyltransferase] S-succinyldihydrolipoyllysine + Thiamin diphosphate (R03316, EC 1.2.4.2). Catalysed by 2-oxoglutarate dehydrogenase E1 component: OGDHL. Alternatively: 2-Oxoglutarate + Enzyme N6-(lipoyl)lysine <=> [Dihydrolipoyllysine-residue succinyltransferase] S-succinyldihydrolipoyllysine + CO2 (R01700, EC 1.2.4.2). Catalysed by 2-oxoglutarate dehydrogenase E1 component: OGDHL.
Step 2: [Dihydrolipoyllysine-residue succinyltransferase] S-succinyldihydrolipoyllysine => Succinyl-CoA + Enzyme N6-(dihydrolipoyl)lysine. Succinyl-CoA + Enzyme N6-(dihydrolipoyl)lysine <=> CoA + [Dihydrolipoyllysine-residue succinyltransferase] S-succinyldihydrolipoyllysine (R02570, EC 2.3.1.61). Catalysed by 2-oxoglutarate dehydrogenase E2 component (dihydrolipoamide succinyltransferase): DLST (104619445).
Step 3: Enzyme N6-(dihydrolipoyl)lysine <=> Enzyme N6-(lipoyl)lysine. Enzyme N6-(dihydrolipoyl)lysine + NAD+ <=> Enzyme N6-(lipoyl)lysine + NADH + H+ (R07618, EC 1.8.1.4). Catalysed by dihydrolipoyl dehydrogenase: DLD (104625896).
Step 4: Succinyl-CoA <=> Succinate. GTP + Succinate + CoA <=> GDP + Orthophosphate + Succinyl-CoA (R00432, EC 6.2.1.4). Catalysed by succinyl-CoA synthetase alpha subunit: SUCLG1 (104620429); succinyl-CoA synthetase beta subunit: SUCLA2 (104614622), SUCLG2 (104621958). Alternatively: ITP + Succinate + CoA <=> IDP + Orthophosphate + Succinyl-CoA (R00727, EC 6.2.1.4). Catalysed by succinyl-CoA synthetase alpha subunit: SUCLG1; succinyl-CoA synthetase beta subunit: SUCLA2, SUCLG2.
Step 5: Succinate <=> Fumarate. Quinone + Succinate <=> Hydroquinone + Fumarate (R02164, EC 1.3.5.1). Catalysed by succinate dehydrogenase (ubiquinone) flavoprotein subunit: SDHA (104614309); succinate dehydrogenase (ubiquinone) iron-sulfur subunit: SDHB (104614307); succinate dehydrogenase (ubiquinone) cytochrome b560 subunit: SDHC (104616604); succinate dehydrogenase (ubiquinone) membrane anchor subunit: SDHD (104613974).
Step 6: Fumarate <=> (S)-Malate. (S)-Malate <=> Fumarate + H2O (R01082, EC 4.2.1.2). Catalysed by fumarate hydratase, class II: FH (104614101).
Step 7: (S)-Malate <=> Oxaloacetate. (S)-Malate + NAD+ <=> Oxaloacetate + NADH + H+ (R00342, EC 1.1.1.37). Catalysed by malate dehydrogenase: MDH1 (104614754); malate dehydrogenase: MDH2 (104628435).

Tetrahydrobiopterin biosynthesis, GTP => BH4 (module M00842, complete in this genome):
Step 1: GTP <=> Formamidopyrimidine nucleoside triphosphate. GTP + H2O <=> Formamidopyrimidine nucleoside triphosphate (R00428, EC 3.5.4.16). Catalysed by GTP cyclohydrolase IA: GCH1 (104617374).
Step 2: Formamidopyrimidine nucleoside triphosphate <=> 2,5-Diaminopyrimidine nucleoside triphosphate. Formamidopyrimidine nucleoside triphosphate + H2O <=> 2,5-Diaminopyrimidine nucleoside triphosphate + Formate (R05046, EC 3.5.4.16). Catalysed by GTP cyclohydrolase IA: GCH1.
Step 3: 2,5-Diaminopyrimidine nucleoside triphosphate <=> 2,5-Diamino-6-(5'-triphosphoryl-3',4'-trihydroxy-2'-oxopentyl)-amino-4-oxopyrimidine (R05048, EC 3.5.4.16). Catalysed by GTP cyclohydrolase IA: GCH1.
Step 4: 2,5-Diamino-6-(5'-triphosphoryl-3',4'-trihydroxy-2'-oxopentyl)-amino-4-oxopyrimidine <=> 7,8-Dihydroneopterin 3'-triphosphate. 7,8-Dihydroneopterin 3'-triphosphate + H2O <=> 2,5-Diamino-6-(5'-triphosphoryl-3',4'-trihydroxy-2'-oxopentyl)-amino-4-oxopyrimidine (R04639, EC 3.5.4.16). Catalysed by GTP cyclohydrolase IA: GCH1.
Step 5: 7,8-Dihydroneopterin 3'-triphosphate <=> 6-Pyruvoyltetrahydropterin. 7,8-Dihydroneopterin 3'-triphosphate <=> 6-Pyruvoyltetrahydropterin + Triphosphate (R04286, EC 4.2.3.12). Catalysed by 6-pyruvoyltetrahydropterin/6-carboxytetrahydropterin synthase: PTS (104613966).
Step 6: 6-Pyruvoyltetrahydropterin <=> Tetrahydrobiopterin. Tetrahydrobiopterin + 2 NADP+ <=> 6-Pyruvoyltetrahydropterin + 2 NADPH + 2 H+ (R08208, EC 1.1.1.153). Catalysed by sepiapterin reductase: SPR (104626907).

Pyrimidine deoxyribonucleotide biosynthesis, UDP => dTTP (module M00938, complete in this genome):
Step 1: UDP <=> dUDP. Reaction R02018 (RRM1, 104616008, 104625018), as in step 7 of module M00053.
Step 2: dUDP <=> dUTP. Reaction R02331 (NME3, NME6, 104624440, NME7, 104628359, 104617895), as in step 8 of module M00053.
Step 3: dUTP <=> dUMP. dUTP + H2O <=> dUMP + Diphosphate (R02100, EC 3.6.1.23). Catalysed by dUTP diphosphatase: DUT (104620676).
Step 4: dUMP <=> dTMP. dUMP + 5,10-Methylenetetrahydrofolate <=> Dihydrofolate + dTMP (R02101, EC 2.1.1.45). Catalysed by thymidylate synthase: TYMS (104615226).
Step 5: dTMP <=> dTDP. ATP + dTMP <=> ADP + dTDP (R02094, EC 2.7.4.9). Catalysed by dTMP kinase: DTYMK (104619386).
Step 6: dTDP <=> dTTP. ATP + dTDP <=> ADP + dTTP (R02093, EC 2.7.4.6). Catalysed by nucleoside-diphosphate kinase: NME3, NME6, 104624440, NME7, 104628359; adenylate/nucleoside-diphosphate kinase: 104617895.

C19-Steroid hormone biosynthesis, pregnenolone => testosterone => dihydrotestosterone (module M00976, complete in this genome):
Step 1: Pregnenolone <=> 17alpha-Hydroxypregnenolone. Reaction R03783 (104618241), as in step 1 of module M00110.
Step 2: 17alpha-Hydroxypregnenolone <=> Dehydroepiandrosterone. Reaction R08517 (104618241), as in step 2 of module M00110.
Step 3: Dehydroepiandrosterone <=> Androstenedione. Reaction R01837 (104617853), as in step 3 of module M00110.
Step 4: Androstenedione <=> Testosterone. Testosterone + NAD+ <=> Androstenedione + NADH + H+ (R01836, EC 1.1.1.239). Catalysed by 17beta-estradiol 17-dehydrogenase / 3alpha(17beta)-hydroxysteroid dehydrogenase (NAD+): HSD17B2 (104620781). Alternatively: Testosterone + NADP+ <=> Androstenedione + NADPH + H+ (R01838, EC 1.1.1.64). Catalysed by testosterone 17beta-dehydrogenase (NADP+): HSD17B3 (104623732).
Step 5: Testosterone <=> Dihydrotestosterone. Dihydrotestosterone + NADP+ <=> Testosterone + NADPH + H+ (R02497, EC 1.3.1.22). Catalysed by 3-oxo-5-alpha-steroid 4-dehydrogenase 1: SRD5A1 (104615734); 3-oxo-5-alpha-steroid 4-dehydrogenase 3 / polyprenol reductase: SRD5A3 (104615121).

Guanine ribonucleotide biosynthesis, IMP => GDP,GTP (module M00050, complete in this genome):
Step 1: IMP <=> Xanthosine 5'-phosphate. IMP + NAD+ + H2O <=> Xanthosine 5'-phosphate + NADH + H+ (R01130, EC 1.1.1.205). Catalysed by IMP dehydrogenase: 104618435.
Step 2: Xanthosine 5'-phosphate <=> GMP. ATP + Xanthosine 5'-phosphate + Ammonia <=> AMP + Diphosphate + GMP (R01230, EC 6.3.5.2). Catalysed by GMP synthase (glutamine-hydrolysing): GMPS (104627727). Alternatively: ATP + Xanthosine 5'-phosphate + L-Glutamine + H2O <=> AMP + Diphosphate + GMP + L-Glutamate (R01231, EC 6.3.5.2). Catalysed by GMP synthase (glutamine-hydrolysing): GMPS.
Step 3: GMP <=> GDP. ATP + GMP <=> ADP + GDP (R00332, EC 2.7.4.8). Catalysed by guanylate kinase: GUK1 (104624829).
Step 4: GDP <=> GTP. ATP + GDP <=> ADP + GTP (R00330, EC 2.7.4.6). Catalysed by nucleoside-diphosphate kinase: NME3, NME6, 104624440, NME7, 104628359; adenylate/nucleoside-diphosphate kinase: 104617895.

Pyrimidine ribonucleotide biosynthesis, UMP => UDP/UTP,CDP/CTP (module M00052, complete in this genome):
Step 1: UMP <=> UDP. ATP + UMP <=> ADP + UDP (R00158, EC 2.7.4.14). Catalysed by UMP-CMP kinase: CMPK1 (104617297); UMP-CMP kinase 2, mitochondrial: CMPK2 (104615828).
Step 2: UDP <=> UTP. ATP + UDP <=> ADP + UTP (R00156, EC 2.7.4.6). Catalysed by nucleoside-diphosphate kinase: NME3, NME6, 104624440, NME7, 104628359; adenylate/nucleoside-diphosphate kinase: 104617895.
Step 3: UTP <=> CTP. ATP + UTP + Ammonia <=> ADP + Orthophosphate + CTP (R00571, EC 6.3.4.2). Catalysed by CTP synthase: CTPS1 (104620647), 104626829, 104628605. Alternatively: ATP + UTP + L-Glutamine + H2O <=> ADP + Orthophosphate + CTP + L-Glutamate (R00573, EC 6.3.4.2). Catalysed by CTP synthase: CTPS1, 104626829, 104628605.
Step 4: CTP <=> CDP. ATP + CDP <=> ADP + CTP (R00570, EC 2.7.4.6). Catalysed by nucleoside-diphosphate kinase: NME3, NME6, 104624440, NME7, 104628359; adenylate/nucleoside-diphosphate kinase: 104617895.

C1-unit interconversion, eukaryotes (module M00141, complete in this genome):
Step 1: Tetrahydrofolate <=> 5,10-Methylenetetrahydrofolate. 5,10-Methylenetetrahydrofolate + Glycine + H2O <=> Tetrahydrofolate + L-Serine (R00945, EC 2.1.2.1). Catalysed by glycine hydroxymethyltransferase: SHMT1 (104616662), SHMT2 (104620775).
Step 2: 5,10-Methylenetetrahydrofolate <=> 5,10-Methenyltetrahydrofolate. 5,10-Methylenetetrahydrofolate + NADP+ <=> 5,10-Methenyltetrahydrofolate + NADPH (R01220, EC 1.5.1.5). Catalysed by methylenetetrahydrofolate dehydrogenase (NADP+) / methenyltetrahydrofolate cyclohydrolase / formyltetrahydrofolate synthetase: MTHFD1 (104614102). Alternatively: 5,10-Methylenetetrahydrofolate + NAD+ <=> 5,10-Methenyltetrahydrofolate + NADH (R01218, EC 1.5.1.15). Catalysed by methylenetetrahydrofolate dehydrogenase(NAD+) / 5,10-methenyltetrahydrofolate cyclohydrolase: MTHFD2 (104614772), MTHFD2L (104617764).
